filtered-Reactions.tbl (DriesClose/Validation-PaRMMoSaHN): glucosylglycerol biosynthesis
Organism: an organism or community that the file does not name
8 reactions and 7 genes.

1. sn-Glycerol-3-phosphate:NAD+ 2-oxidoreductase (rxn00611_c0), EC 1.1.1.8
   H+ + NADH + Glycerone-phosphate → NAD + Glycerol-3-phosphate  (cytosol)
   Genes: OCPOBL_05485

2. sn-Glycerol-3-phosphate:NADP+ 2-oxidoreductase (rxn00612_c0), EC 1.1.1.94
   H+ + NADPH + Glycerone-phosphate → NADP + Glycerol-3-phosphate  (cytosol)
   Genes: OCPOBL_05485

3. ATP:alpha-D-glucose-1-phosphate adenylyltransferase (rxn00695_c0), EC 2.7.7.27
   ATP + Glucose-1-phosphate ⇌ PPi + ADPglucose  (cytosol)
   Genes: OCPOBL_22155 or OCPOBL_22160

4. alpha-D-Glucose 1-phosphate 1,6-phosphomutase (rxn00704_c0), EC 5.4.2.2, 2.7.5.1
   Glucose-1-phosphate ⇌ D-glucose-6-phosphate  (cytosol)
   Genes: OCPOBL_27565

5. D-Ribose 1,5-phosphomutase (rxn00778_c0), EC 5.4.2.7, 2.7.5.6
   Ribose 1-phosphate ⇌ ribose-5-phosphate  (cytosol)
   Genes: OCPOBL_01115 or OCPOBL_11070 or OCPOBL_15870 or OCPOBL_27565

6. alpha-D-Hexose 1-phosphate 1,6-phosphomutase (rxn02379_c0), EC 5.4.2.2, 2.7.5.1
   alpha-D-Hexose 1-phosphate ⇌ alpha-D-Hexose 6-phosphate  (cytosol)
   Genes: OCPOBL_27565

7. alpha-D-glucose 1,6-phosphomutase (rxn12204_c0), EC 5.4.2.2, 2.7.5.1
   Glucose-1-phosphate ⇌ beta-D-Glucose 6-phosphate  (cytosol)
   Genes: OCPOBL_27565

8. D-Ribose 1,5-phosphomutase (rxn15115_c0), EC 5.4.2.7, 2.7.5.6
   Ribose 1-phosphate ⇌ alpha-D-Ribose 5-phosphate  (cytosol)
   Genes: OCPOBL_01115 or OCPOBL_11070 or OCPOBL_15870 or OCPOBL_27565

Genes: OCPOBL_05485, OCPOBL_22155, OCPOBL_22160, OCPOBL_27565, OCPOBL_01115, OCPOBL_11070, OCPOBL_15870